One subsystem of iSBO_1134 (pascalaldo/bigg_models_data), a genome-scale metabolic model of an organism or community that the file does not name: 14 reactions and 13 genes.

1. D-serine dehydrogenase
   D-Serine + Nicotinamide adenine dinucleotide phosphate ⇌ H+ + Nicotinamide adenine dinucleotide phosphate - reduced + 2-Aminomalonate semialdehyde  (cytosol)
   Genes: SBO_1613

2. L-serine dehydrogenase, EC 1.1.1.276
   L-Serine + Nicotinamide adenine dinucleotide phosphate ⇌ H+ + Nicotinamide adenine dinucleotide phosphate - reduced + 2-Aminomalonate semialdehyde  (cytosol)
   Genes: SBO_1613

3. glycerate kinase, EC 2.7.1.165, 2.7.1.31
   ATP + (R)-Glycerate → D-Glycerate 2-phosphate + H+ + ADP  (cytosol)
   Genes: SBO_2989

4. N-methyltryptophan oxidase, EC 1.5.3.2
   N-Methyltryptophan + H2O + O2 → L-Tryptophan + Hydrogen peroxide + Formaldehyde  (cytosol)
   Genes: SBO_2005

5. phosphoglycerate dehydrogenase, EC 1.1.1.95
   3-Phospho-D-glycerate + Nicotinamide adenine dinucleotide → H+ + 3-Phosphohydroxypyruvate + Nicotinamide adenine dinucleotide - reduced  (cytosol)
   Genes: SBO_3080

6. phosphoserine transaminase, EC 2.6.1.52
   3-Phosphohydroxypyruvate + L-Glutamate → O-Phospho-L-serine + 2-Oxoglutarate  (cytosol)
   Genes: SBO_2193

7. phosphoserine phosphatase (L-serine), EC 3.1.3.3
   H2O + O-Phospho-L-serine → Phosphate + L-Serine  (cytosol)
   Genes: SBO_4451

8. glycine hydroxymethyltransferase, reversible, EC 2.1.2.1
   L-Serine + 5,6,7,8-Tetrahydrofolate ⇌ H2O + 5,10-Methylenetetrahydrofolate + Glycine  (cytosol)
   Genes: SBO_2579

9. glycine C-acetyltransferase, EC 2.3.1.29, 2.3.1.37
   Acetyl-CoA + Glycine ⇌ L-2-Amino-3-oxobutanoate + Coenzyme A  (cytosol)
   Genes: SBO_3623

10. L-serine deaminase, EC 4.3.1.15, 4.3.1.17, 4.3.1.19
   L-Serine → Ammonium + Pyruvate  (cytosol)
   Genes: SBO_2678 or SBO_1270

11. phospho-L-serine phosphatase (periplasmic), EC 3.1.3.3
   H2O + O-Phospho-L-serine → L-Serine + Phosphate  (periplasm)
   Genes: SBO_4084

12. sarcosine oxidase, EC 1.5.3.1
   H2O + Sarcosine + O2 → Hydrogen peroxide + Formaldehyde + Glycine  (cytosol)
   Genes: SBO_2005

13. D-serine deaminase, EC 4.3.1.18
   D-Serine → Ammonium + Pyruvate  (cytosol)
   Genes: SBO_2392

14. L-threonine dehydrogenase, EC 1.1.1.103
   L-Threonine + Nicotinamide adenine dinucleotide → L-2-Amino-3-oxobutanoate + H+ + Nicotinamide adenine dinucleotide - reduced  (cytosol)
   Genes: SBO_3622

Genes: SBO_1613, SBO_2579, SBO_3623, SBO_2989, SBO_2005, SBO_3080, SBO_2193, SBO_4451, SBO_4084, SBO_2392, SBO_2678, SBO_1270, SBO_3622

Subsystem: Glycine and Serine Metabolism